AGORA 1.03 Rothia mucilaginosa DY-18: Nitrogen metabolism
Organism: Rothia mucilaginosa DY-18
4 reactions and 5 genes.

- Nicotinamide adenine dinucleotide - reduced + 2 Nitric oxide + 2 O2 -> proton + Nicotinamide adenine dinucleotide + 2 Nitrate in the cytosol. nitric oxide dioxygenase (EC 1.14.12.17), encoded by g.2950.peg.108.
- 2 proton [cytosol] + Nitrate [cytosol] + Ubiquinol-8 [cytosol] -> Water [cytosol] + 2 proton [extracellular space] + Nitrite [cytosol] + Ubiquinone-8 [cytosol]. Nitrate reductase (Ubiquinol-8), encoded by 680646.3.peg.387 and 680646.3.peg.388 and 680646.3.peg.389 and 680646.3.peg.390.
- 2 proton [cytosol] + Menaquinol 8 [cytosol] + Nitrate [cytosol] -> Water [cytosol] + 2 proton [extracellular space] + Menaquinone 8 [cytosol] + Nitrite [cytosol]. Nitrate reductase (Menaquinol-8), encoded by 680646.3.peg.387 and 680646.3.peg.388 and 680646.3.peg.389 and 680646.3.peg.390.
- Nicotinamide adenine dinucleotide phosphate - reduced + 2 Nitric oxide + 2 O2 -> proton + Nicotinamide adenine dinucleotide phosphate + 2 Nitrate in the cytosol. nitric oxide dioxygenase (EC 1.14.12.17), encoded by g.2950.peg.108.